Nucleotide metabolism - Sulfuracidifex metallicus
KEGG pathway smet01232
Organism: Sulfuracidifex metallicus (Prokaryotes > Archaea > Thermoproteota > Sulfuracidifex)
Genes are placed on KEGG's reference pathway by orthology. The organism may not use every step.
Class: Pathway map

[Deoxyribonucleotide biosynthesis, ADP/GDP/CDP/UDP => dATP/dGTP/dCTP/dUTP (module M00053, complete in this genome)]
(1) ADP => dADP. dADP + Thioredoxin disulfide + H2O <=> Thioredoxin + ADP (R02017, EC 1.17.4.1). Catalysed by ribonucleoside-diphosphate reductase alpha chain: RQ359_000769; ribonucleoside-diphosphate reductase beta chain: RQ359_001059.
(2) dADP <=> dATP. ATP + dADP <=> ADP + dATP (R01137, EC 2.7.4.6). Catalysed by nucleoside-diphosphate kinase: ndk (RQ359_000017).
(3) New starting compound: GDP => dGDP. dGDP + Thioredoxin disulfide + H2O <=> GDP + Thioredoxin (R02019, EC 1.17.4.1). Catalysed by ribonucleoside-diphosphate reductase alpha chain: RQ359_000769; ribonucleoside-diphosphate reductase beta chain: RQ359_001059.
(4) dGDP <=> dGTP. ATP + dGDP <=> ADP + dGTP (R01857, EC 2.7.4.6). Catalysed by nucleoside-diphosphate kinase: ndk.
(5) New starting compound: CDP => dCDP. dCDP + Thioredoxin disulfide + H2O <=> Thioredoxin + CDP (R02024, EC 1.17.4.1). Catalysed by ribonucleoside-diphosphate reductase alpha chain: RQ359_000769; ribonucleoside-diphosphate reductase beta chain: RQ359_001059.
(6) dCDP <=> dCTP. ATP + dCDP <=> ADP + dCTP (R02326, EC 2.7.4.6). Catalysed by nucleoside-diphosphate kinase: ndk.
(7) New starting compound: UDP <=> dUDP. dUDP + Thioredoxin disulfide + H2O <=> Thioredoxin + UDP (R02018, EC 1.17.4.1). Catalysed by ribonucleoside-diphosphate reductase alpha chain: RQ359_000769; ribonucleoside-diphosphate reductase beta chain: RQ359_001059.
(8) dUDP <=> dUTP. ATP + dUDP <=> ADP + dUTP (R02331, EC 2.7.4.6). Catalysed by nucleoside-diphosphate kinase: ndk.

[Pyrimidine ribonucleotide biosynthesis, UMP => UDP/UTP,CDP/CTP (module M00052, complete in this genome)]
(1) UMP <=> UDP. ATP + UMP <=> ADP + UDP (R00158, EC 2.7.4.22). Catalysed by uridylate kinase: pyrH (RQ359_000721).
(2) UDP <=> UTP. ATP + UDP <=> ADP + UTP (R00156, EC 2.7.4.6). Catalysed by nucleoside-diphosphate kinase: ndk.
(3) UTP => CTP. ATP + UTP + Ammonia <=> ADP + Orthophosphate + CTP (R00571, EC 6.3.4.2). Catalysed by CTP synthase: RQ359_002365. Alternatively: ATP + UTP + L-Glutamine + H2O <=> ADP + Orthophosphate + CTP + L-Glutamate (R00573, EC 6.3.4.2). Catalysed by CTP synthase: RQ359_002365.
(4) CTP <=> CDP. ATP + CDP <=> ADP + CTP (R00570, EC 2.7.4.6). Catalysed by nucleoside-diphosphate kinase: ndk.

[Adenine ribonucleotide biosynthesis, IMP => ADP,ATP (module M00049, complete in this genome)]
(1) IMP => N6-(1,2-Dicarboxyethyl)-AMP. GTP + IMP + L-Aspartate <=> GDP + Orthophosphate + N6-(1,2-Dicarboxyethyl)-AMP (R01135, EC 6.3.4.4). Catalysed by adenylosuccinate synthase: RQ359_000031.
(2) N6-(1,2-Dicarboxyethyl)-AMP => AMP. N6-(1,2-Dicarboxyethyl)-AMP <=> Fumarate + AMP (R01083, EC 4.3.2.2). Catalysed by adenylosuccinate lyase: purB (RQ359_000028).
(3) AMP <=> ADP. ATP + AMP <=> 2 ADP (R00127, EC 2.7.4.3). Catalysed by adenylate kinase: RQ359_000152; adenylate kinase: RQ359_000304.
(4) ADP <=> ATP. ATP + NDP <=> ADP + Nucleoside triphosphate (R00331, EC 2.7.4.6). Catalysed by nucleoside-diphosphate kinase: ndk.

[Pyrimidine deoxyribonucleotide biosynthesis, UDP => dTTP (module M00938, partly present)]
(1) UDP <=> dUDP. Reaction R02018 (RQ359_000769, RQ359_001059), as in step 7 of module M00053.
(2) dUDP <=> dUTP. Reaction R02331 (ndk), as in step 8 of module M00053.
(3) dUTP => dUMP. Reaction R02100. No gene is listed for this step.
(4) dUMP => dTMP. 5,10-Methylenetetrahydrofolate + dUMP + NADPH + H+ <=> Tetrahydrofolate + dTMP + NADP+ (R06613, EC 2.1.1.148). Catalysed by thymidylate synthase (FAD): thyX (RQ359_000361).
(5) dTMP => dTDP. ATP + dTMP <=> ADP + dTDP (R02094, EC 2.7.4.9). Catalysed by dTMP kinase: tmk (RQ359_000649), tmk (RQ359_000878), RQ359_000879.
(6) dTDP <=> dTTP. ATP + dTDP <=> ADP + dTTP (R02093, EC 2.7.4.6). Catalysed by nucleoside-diphosphate kinase: ndk.

[Guanine ribonucleotide biosynthesis, IMP => GDP,GTP (module M00050, partly present)]
(1) IMP => Xanthosine 5'-phosphate. Reaction R01130. No gene is listed for this step.
(2) Xanthosine 5'-phosphate => GMP. ATP + Xanthosine 5'-phosphate + Ammonia <=> AMP + Diphosphate + GMP (R01230, EC 6.3.5.2). Catalysed by GMP synthase (glutamine-hydrolysing): RQ359_001853, RQ359_002161. Alternatively: ATP + Xanthosine 5'-phosphate + L-Glutamine + H2O <=> AMP + Diphosphate + GMP + L-Glutamate (R01231, EC 6.3.5.2). Catalysed by GMP synthase (glutamine-hydrolysing): RQ359_001853, RQ359_002161.
(3) GMP <=> GDP. Reaction R00332. No gene is listed for this step.
(4) GDP <=> GTP. ATP + GDP <=> ADP + GTP (R00330, EC 2.7.4.6). Catalysed by nucleoside-diphosphate kinase: ndk.

[Further reactions]
- Cytosine => Uracil. Cytosine + H2O <=> Uracil + Ammonia (R00974, EC 3.5.4.1). Catalysed by cytosine/creatinine deaminase: RQ359_000478, RQ359_001865, RQ359_001867, RQ359_001897.
- Uracil => UMP. UMP + Diphosphate <=> Uracil + 5-Phospho-alpha-D-ribose 1-diphosphate (R00966, EC 2.4.2.9). Catalysed by uracil phosphoribosyltransferase: upp (RQ359_000020).
- CMP <=> CDP. ATP + CMP <=> ADP + CDP (R00512, EC 2.7.4.25). Catalysed by CMP/dCMP kinase: RQ359_000155.
- dUMP => dUDP. ATP + dUMP <=> ADP + dUDP (R02098, EC 2.7.4.9). Catalysed by dTMP kinase: tmk, RQ359_000879.
- dCMP <=> dCDP. ATP + dCMP <=> ADP + dCDP (R01665, EC 2.7.4.25). Catalysed by CMP/dCMP kinase: RQ359_000155.
- dCTP => dUTP. dCTP + H2O <=> dUTP + Ammonia (R02325, EC 3.5.4.13). Catalysed by dCTP deaminase: dcd (RQ359_002354).
- XTP => Xanthosine 5'-phosphate. XTP + H2O <=> Xanthosine 5'-phosphate + Diphosphate (R02720, EC 3.6.1.66). Catalysed by XTP/dITP diphosphohydrolase: RQ359_000412.
- dIDP <=> dITP. ATP + dIDP <=> ADP + dITP (R03530, EC 2.7.4.6). Catalysed by nucleoside-diphosphate kinase: ndk.
- dITP => 2'-Deoxyinosine 5'-phosphate. dITP + H2O <=> 2'-Deoxyinosine 5'-phosphate + Diphosphate (R03531, EC 3.6.1.66). Catalysed by XTP/dITP diphosphohydrolase: RQ359_000412.
- XTP => XDP. XTP + H2O <=> XDP + Orthophosphate (R12589, EC 3.6.1.73). Catalysed by inosine/xanthosine triphosphatase: RQ359_001643.
- ITP => IDP. ITP + H2O <=> IDP + Orthophosphate (R00719, EC 3.6.1.73). Catalysed by inosine/xanthosine triphosphatase: RQ359_001643.
- IDP <=> ITP. ATP + IDP <=> ADP + ITP (R00722, EC 2.7.4.6). Catalysed by nucleoside-diphosphate kinase: ndk.
- dAMP <=> dADP. ATP + dAMP <=> ADP + dADP (R01547, EC 2.7.4.3). Catalysed by adenylate kinase: RQ359_000152; adenylate kinase: RQ359_000304.

[Modules complete in this genome]
- Adenine ribonucleotide biosynthesis, IMP => ADP,ATP (M00049)
- Pyrimidine ribonucleotide biosynthesis, UMP => UDP/UTP,CDP/CTP (M00052)
- Deoxyribonucleotide biosynthesis, ADP/GDP/CDP/UDP => dATP/dGTP/dCTP/dUTP (M00053)
